M_barkeri_model_iMG746_trimmed (PhysiCelldFBA/PhysiCelldFBA): genome-scale metabolic model of an organism or community that the file does not name
File M_barkeri_model_iMG746_trimmed.xml in the GitHub repository PhysiCelldFBA/PhysiCelldFBA.

The model has 551 reactions, 459 metabolites and 546 genes. Metabolites by compartment: cytoplasm 419, extracellular 40.

Subsystems (reactions, genes):
- Vitamins Cofactor Biosynthesis: 80, 65
- Nucleotide Metabolism: 79, 48
- Transport: 53, 73
- Lipid Cell Wall Metabolism: 44, 30
- Exchange: 34, 0
- Central Metabolism: 31, 53
- Methanogenesis: 21, 113
- Tyrosine Tryptophan and Phenylalanine Metabolism: 20, 22
- Coenzyme B Biosynthesis: 17, 10
- Valine Leucine and Isoleucine Metabolism: 17, 19
- Tetrahydramethanopterin Biosynthesis: 17, 5
- GlycolysisGluconeogenesis: 15, 23
- Alanine and Aspartate Metabolism: 14, 19
- Other: 12, 21
- Methanofuran B Biosynthesis: 12, 0
- Histidine Metabolism: 11, 12
- Citric Acid Cycle: 9, 12
- Threonine and Lysine Metabolism: 9, 7
- Amino Acid Metabolism: 8, 10
- Coenzyme A Biosynthesis: 8, 5
- Arginine and Proline Metabolism: 7, 6
- Methionine Metabolism: 6, 8
- Coenzyme M Biosynthesis: 6, 5
- Glutamine Metabolism: 5, 7
- Glutamate metabolism: 4, 6
- Glycine and Serine Metabolism: 4, 6
- Cysteine Metabolism: 3, 5
- Glutamate Metabolism: 3, 5
- Proline Biosynthesis: 2, 1

Biomass reaction Mb Biomass function: 0.002664 2-O-3-hydroxy-phytanyl-3-O-phytanyl-sn-glycero-l-phosphoethanolamine + 0.009966 2-O-3-hydroxy-phytanyl-3-O-phytanyl-sn-glycerol-1-phospho-3-sn-glycerol + 0.013321 2-O-3-hydroxyl-phytanyl-3-O-phytanyl-sn-glycero-1-phospho-myo-inositol + 0.011347 2-O-3-hydroxy-phytanyl-3-O-phytanyl-sn-glycero-l-phosphoserine + 0.0001 Acetyl-CoA + 0.004713 Adenosylcobalamin-HBI + 0.554639 L-Alanine + 0.000987 AMP + 0.319404 L-Arginine + 0.260299 L-Asparagine + 0.260299 L-Aspartate + 65.1821 ATP + 6e-06 Coenzyme-A + 0.000501 coenzyme-b + 0.020656 coenzyme-m + 0.13607 CTP + 0.09887 L-Cysteine + 0.032661 dATP + 0.021215 dCTP + 0.021215 dGTP + 0.000691 2-3-O-phytanyl-sn-glycero-1-phosphoethanolamine + 0.000691 2-3-di-O-phytanyl-sn-glycerol-1-phospho-3-sn-glycerol + 0.002664 2-3-O-phytanyl-sn-glycero-1-phospho-myo-inositol + 0.001283 2-3-O-phytanyl-sn-glycero-1-phosphoserine + 0.032661 dTTP + 5e-06 coenzyme-F390-adenosine + 5e-06 coenzyme-F390-guanosine + 4e-05 coenzyme-ferredoxin-420-2-oxidized + 3e-05 coenzyme-ferredoxin-420-3 + 0.000401 coenzyme-ferredoxin-420-4 + 0.000301 coenzyme-ferredoxin-420-5 + 1e-05 coenzyme-ferredoxin-420-6 + 1e-06 coenzyme-ferredoxin-420-7 + 0.002005 coenzyme-F430 + 0.015985 glucosaminyl-archaetidyl-myo-inositol + 0.284177 L-Glutamine + 0.284177 L-Glutamate + 0.661502 Glycine + 0.012681 Glycogen + 0.219251 GTP + 59.2249 H2O + 0.023664 tetrahydrosarcinapterin + 0.102324 L-Histidine + 0.004638 sym-Homospermidine + 0.313681 L-Isoleucine + 0.486456 L-Leucine + 0.370516 L-Lysine + 0.165967 L-Methionine + 0.02 methanofuran-b + 0.002206 Nicotinamide-adenine-dinucleotide + 0.0001 Nicotinamide-adenine-dinucleotide--reduced + 0.0001 Nicotinamide-adenine-dinucleotide-phosphate + 0.000401 Nicotinamide-adenine-dinucleotide-phosphate--reduced + 0.20001 L-Phenylalanine + 0.238689 L-Proline + 0.025852 Putrescine + 0.232966 L-Serine + 3e-06 Succinyl-CoA + 0.0001 5-6-7-8-Tetrahydrofolate + 0.273915 L-Threonine + 0.061374 L-Tryptophan + 0.148897 L-Tyrosine + 0.146924 UTP + 0.456953 L-Valine + 0.000576 galactan + 0.024837 Poly-aceyl-D-galactosamine + 0.015919 Poly-glucuronic acid => 64.998 ADP + 64.9982 H + 65 Phosphate + 0.788198 Diphosphate